Toluene degradation in an organism or community that the file does not name
Subsystem of 1496.5986.PATRIC.KEGGprot.bhi (csbl/cdifficile_diet_interactions), a genome-scale metabolic model of an organism or community that the file does not name. It holds 7 reactions and 4 genes.
The model file names no subsystems; reactions are grouped by the subsystem or pathway that their identifiers have in BiGG, VMH, KEGG or MetaCyc, so a group may be only a fragment of its pathway.
Identifiers like mgy:MGMSRv2__3679 are KEGG genes, often of other species, which seem to stand in for this genome's matching genes.

1. Dienelactone Hydrolase, EC 3.1.1.45
   2-Chloro-5-methyl-cis-dienelactone + H2O <=> 2-Chloro-5-methylmaleylacetate + H+  (cytosol)
   Genes: mgy:MGMSRv2__3679 or pla:Plav_2252

2. Dienelactone Hydrolase, EC 3.1.1.45
   3-Chloro-2-methylmaleylacetate + H+ => 3-Chloro-2-methyldienelactone + H2O  (cytosol)
   Genes: mgy:MGMSRv2__3679 or pla:Plav_2252

3. 4-Methylmuconolactone lyase (decyclizing), EC 5.5.1.1, 5.5.1.7
   4-Methylmuconolactone => H+ + 3-Methyl-cis,cis-muconate  (cytosol)
   Genes: bkw:BkAM31D_16425

4. muconate cycloisomerase, EC 5.5.1.1
   3-Methyl-cis,cis-muconate + H+ <=> 3-Methylmuconolactone  (cytosol)
   Genes: bkw:BkAM31D_16425

5. Toluene,NADPH:oxogen oxidoreductase (2-hydroxylating), EC 1.14.13.7
   Toluol + NADPH + O2 + H+ => o-Cresol + H2O + NADP  (cytosol)
   Genes: marj:MARI_05380

6. o-Cresol,NADPH:oxogen oxidoreductase (2-hydroxylating), EC 1.14.13.7
   NADPH + O2 + H+ + o-Cresol => 3-Methylcatechol + H2O + NADP  (cytosol)
   Genes: marj:MARI_05380

7. 4-hydroxybenzaldehyde:NAD+ oxidoreductase, EC 1.2.1.28, 1.2.1.64
   p-Hydroxybenzaldehyde + H2O + NAD <=> NADH + 2 H+ + 4-Hydroxybenzoate  (cytosol)